One subsystem of Lactobacillus sp. FMNP02 (Tjmoutinho/Lactobacillus), a genome-scale metabolic model of Lactobacillus sp. FMNP02: 3 reactions and 4 genes.
The model file names no subsystems; reactions are grouped by the subsystem or pathway that their identifiers have in BiGG, VMH, KEGG or MetaCyc, so a group may be only a fragment of its pathway.

1. glycerol:NAD+ 2-oxidoreductase, EC 1.1.1.6
   NAD + Glycerol ⇌ NADH + H+ + Glycerone  (cytosol)
   Genes: 1590063_._3_._peg_._2236 or 1590063_._3_._peg_._2236

2. ATP:glycerol 3-phosphotransferase, EC 2.7.1.30
   ATP + Glycerol ⇌ ADP + H+ + Glycerol-3-phosphate  (cytosol)
   Genes: 1590063_._3_._peg_._1733 or 1590063_._3_._peg_._2326

3. Glycerol:NAD+ oxidoreductase, EC 1.1.1.-, 1.1.1.1, 1.1.1.21
   NAD + Glycerol ⇌ NADH + H+ + D-Glyceraldehyde  (cytosol)
   Genes: 1590063_._3_._peg_._1619

Genes: 1590063_._3_._peg_._2236, 1590063_._3_._peg_._1733, 1590063_._3_._peg_._2326, 1590063_._3_._peg_._1619

Subsystem: Glycerolipid metabolism